One subsystem of AGORA2 Escherichia coli ATCC 8739, a genome-scale metabolic model of Escherichia coli ATCC 8739, version 2.01: 20 reactions and 42 genes.

1. 2-Hydroxy-3-oxoadipate glyoxylate-lyase (carboxylating)
   2-Hydroxy-3-oxoadipate + Carbon dioxide ⇌ 2-Oxoglutarate + glyoxylate + proton  (cytosol)
   Genes: ECOLC_RS07425

2. glyoxalate carboligase, EC 4.1.1.47
   2 glyoxylate + proton → 2-Hydroxy-3-oxopropanoate + Carbon dioxide  (cytosol)
   Genes: ECOLC_RS16760 or WP_001096881.1

3. hydroxypyruvate isomerase, EC 5.3.1.22
   3-hydroxypyruvate ⇌ 2-Hydroxy-3-oxopropanoate  (cytosol)
   Genes: WP_000943556.1 or ECOLC_RS05190 or ECOLC_RS16755

4. tartronate semialdehyde reductase irreversible
   2-Hydroxy-3-oxopropanoate + proton + Nicotinamide adenine dinucleotide - reduced → D-glycerate + Nicotinamide adenine dinucleotide  (cytosol)
   Genes: (ECOLC_RS16750 or WP_001303675.1 or ECOLC_RS03055 or WP_000765839.1) or (ECOLC_RS16750 or WP_001303675.1 or ECOLC_RS03055 or WP_000765839.1)

5. Glycerate Kinase, EC 2.7.1.165, 2.7.1.31
   ATP + D-glycerate → D-Glycerate 2-phosphate + ADP + proton  (cytosol)
   Genes: WP_000789751.1 or ECOLC_RS10710 or ECOLC_RS06755

6. tartronate semialdehyde reductase, NADP, EC 1.1.1.60
   2-Hydroxy-3-oxopropanoate + proton + Nicotinamide adenine dinucleotide phosphate - reduced ⇌ D-glycerate + Nicotinamide adenine dinucleotide phosphate  (cytosol)
   Genes: (WP_001303675.1 or ECOLC_RS16750 or ECOLC_RS03055 or WP_000765839.1) or (ECOLC_RS03055 or WP_000765839.1 or WP_001303675.1 or ECOLC_RS16750)

7. Glyoxylate Oxidase
   glyoxylate + Water + Nicotinamide adenine dinucleotide → 2 proton + Nicotinamide adenine dinucleotide - reduced + oxalate(2-)  (cytosol)
   Genes: WP_000183978.1 or WP_000153502.1 or WP_000115916.1 or WP_001075671.1 or WP_000138627.1

8. Glyoxylate synthase, reversible, EC 2.3.3.9
   Coenzyme A + proton + L-malate ⇌ Acetyl-CoA + glyoxylate + Water  (cytosol)
   Genes: 481805.6.4302_44.peg or 481805.6.765_45.peg

9. Formate Dehydrogenase, EC 1.2.1.2
   Formate + Nicotinamide adenine dinucleotide → Carbon dioxide + Nicotinamide adenine dinucleotide - reduced  (cytosol)
   Genes: ECOLC_RS11680 or (ECOLC_RS11690 or ECOLC_RS11695) or ECOLC_RS11685 or ECOLC_RS11550 or (ECOLC_RS22215 or ECOLC_RS22220) or ECOLC_RS22230 or ECOLC_RS22225 or ECOLC_RS22210

10. Glycolaldehyde dehydrogenase, EC 1.2.1.21
   glycolaldehyde + Water + Nicotinamide adenine dinucleotide ⇌ glycolate + 2 proton + Nicotinamide adenine dinucleotide - reduced  (cytosol)
   Genes: ECOLC_RS12015

11. Glycolate oxidase, EC 1.1.3.15
   glycolate + O2 → glyoxylate + Hydrogen peroxide  (cytosol)
   Genes: WP_000026117.1 or (ECOLC_RS03830 and unknown gene)

12. Glycolate oxidase, EC 1.1.3.15
   glycolate + Ubiquinone-8 → glyoxylate + Ubiquinol-8  (cytosol)
   Genes: ECOLC_RS03830 and ECOLC_RS03835 and ECOLC_RS03840

13. Glycolate oxidase, EC 1.1.3.15
   glycolate + Menaquinone 8 → glyoxylate + Menaquinol 8  (cytosol)
   Genes: ECOLC_RS03835 and ECOLC_RS03830 and ECOLC_RS03840

14. Glycolate oxidase, EC 1.1.3.15
   2-Demethylmenaquinone 8 + glycolate → 2-Demethylmenaquinol 8 + glyoxylate  (cytosol)
   Genes: ECOLC_RS03840 and ECOLC_RS03835 and ECOLC_RS03830

15. lacaldehyde reductase (S-propane-1,2-diol forming), EC 1.1.1.77
   proton + (S)-lactaldehyde + Nicotinamide adenine dinucleotide - reduced ⇌ (S)-propane-1,2-diol + Nicotinamide adenine dinucleotide  (cytosol)
   Genes: (WP_000013604.1 or ECOLC_RS04885) or (ECOLC_RS04885 or WP_000013604.1)

16. Phosphoglycolate Phosphatase, EC 3.1.3.18
   2-phosphonatoglycolate(3-) + Water → glycolate + hydrogenphosphate  (cytosol)
   Genes: ECOLC_RS01745 or WP_000032691.1

17. (R,R)-tartrate carboxy-lyase (D-glycerate-forming), irreversible
   proton + L-tartrate → Carbon dioxide + D-glycerate  (cytosol)
   Genes: ECOLC_RS09855 and ECOLC_RS09855

18. L(+)-tartrate dehydratase, EC 4.2.1.32
   L-tartrate → Water + Oxaloacetate  (cytosol)
   Genes: ECOLC_RS03375 or ECOLC_RS03380

19. tartrate dehydrogenase, EC 1.1.1.93
   Nicotinamide adenine dinucleotide + L-tartrate ⇌ proton + Nicotinamide adenine dinucleotide - reduced + Oxaloglycolate  (cytosol)
   Genes: (ECOLC_RS09855 and ECOLC_RS09855) or ECOLC_RS09855

20. meso-Tartaric acid:NAD+ oxidoreductase, EC 1.1.1.93
   Nicotinamide adenine dinucleotide + meso-Tartrate ⇌ proton + Nicotinamide adenine dinucleotide - reduced + Oxaloglycolate  (cytosol)
   Genes: (ECOLC_RS09855 and ECOLC_RS09855) or ECOLC_RS09855

Genes: ECOLC_RS07425, ECOLC_RS11680, ECOLC_RS11690, ECOLC_RS11695, ECOLC_RS11685, ECOLC_RS11550, ECOLC_RS22215, ECOLC_RS22220, ECOLC_RS22230, ECOLC_RS22225, ECOLC_RS22210, ECOLC_RS12015, ECOLC_RS16760, WP_001096881.1, WP_000183978.1, WP_000153502.1, WP_000115916.1, WP_001075671.1, WP_000138627.1, 481805.6.4302_44.peg, 481805.6.765_45.peg, WP_000789751.1, ECOLC_RS10710, ECOLC_RS06755, WP_000026117.1, ECOLC_RS03830, ECOLC_RS03835, ECOLC_RS03840, WP_000943556.1, ECOLC_RS05190, ECOLC_RS16755, WP_000013604.1, ECOLC_RS04885, ECOLC_RS01745, WP_000032691.1, ECOLC_RS09855, ECOLC_RS03375, ECOLC_RS03380, ECOLC_RS16750, WP_001303675.1, ECOLC_RS03055, WP_000765839.1

Subsystem: Glyoxylate and dicarboxylate metabolism